Pentose phosphate pathway in Gardnerella vaginalis
Subsystem of 2702.461 (emmamglass/bacterialvaginosis_interactions), a genome-scale metabolic model of Gardnerella vaginalis. It holds 13 reactions and 17 genes.
The model file names no subsystems; reactions are grouped by the subsystem or pathway that their identifiers have in BiGG, VMH, KEGG or MetaCyc, so a group may be only a fragment of its pathway.
The model names genes by KEGG entries, such as sll:SLITO_v1c08020. These are probably homologs, not this organism's own genes.

- Ribose 1-phosphate <-> alpha-D-Ribose 5-phosphate in the cytosol. Phosphoglucomutase (EC 5.4.2.2, 5.4.2.7), encoded by sll:SLITO_v1c08020 or gvg:HMPREF0421_20388.
- D-Xylulose5-phosphate + alpha-D-Ribose 5-phosphate <-> Glyceraldehyde3-phosphate + Sedoheptulose7-phosphate in the cytosol. Transketolase (EC 2.2.1.1), encoded by gva:HMPREF0424_0902.
- Glyceraldehyde3-phosphate + Sedoheptulose7-phosphate <-> D-Erythrose4-phosphate + D-fructose-6-phosphate in the cytosol. Transaldolase (EC 2.2.1.2), encoded by gvg:HMPREF0421_20790.
- D-Xylulose5-phosphate + D-Erythrose4-phosphate <-> Glyceraldehyde3-phosphate + 6-O-phosphonato-beta-D-fructofuranose in the cytosol. D-Fructose 6-phosphate:D-glyceraldehyde-3-phosphate glycolaldehyde transferase (EC 2.2.1.1), encoded by gva:HMPREF0424_0902.
- NADP + beta-D-Glucose 6-phosphate <-> NADPH + H+ + 6-phospho-D-glucono-1-5-lactone in the cytosol. 6-phosphoglucose dehydrogenase (EC 1.1.1.49), encoded by gva:HMPREF0424_0185.
- 6-phospho-D-glucono-1-5-lactone + H2O <-> H+ + 6-Phospho-D-gluconate in the cytosol. 6-Phosphogluconolactonase (EC 3.1.1.31), encoded by gva:HMPREF0424_0183.
- 6-Phospho-D-gluconate + NADP <-> D-Ribulose5-phosphate + NADPH + CO2 in the cytosol. Phosphogluconate Dehydrogenase (Decarboxylating) (EC 1.1.1.351, 1.1.1.44), encoded by snu:SPNA45_01674 or gva:HMPREF0424_0180.
- D-Ribulose5-phosphate <-> D-Xylulose5-phosphate in the cytosol. Erythrose-4-Phosphate Epimerase (EC 5.1.3.1), encoded by gva:HMPREF0424_0803.
- Phosphate + D-Xylulose5-phosphate -> H2O + Glyceraldehyde3-phosphate + Acetylphosphate in the cytosol. D-Xylulose 5-Phosphate D-Glyceraldehyde-3-Phosphate-Lyase (Adding Phosphate; Acetyl-Phosphate-Forming) (EC 4.1.2.22, 4.1.2.9), encoded by gvg:HMPREF0421_20576.
- ribose-5-phosphate <-> D-Ribulose5-phosphate in the cytosol. 5-phosphoribose isomerase (EC 5.3.1.6), encoded by gva:HMPREF0424_0296.
- ATP + D-Ribose <-> ADP + H+ + ribose-5-phosphate in the cytosol. Ribokinase (EC 2.7.1.15), encoded by gva:HMPREF0424_1334 or phau:PH4a_17015 or mbj:KQ51_01759 or psea:WY02_22125.
- ATP + ribose-5-phosphate <-> AMP + H+ + PRPP in the cytosol. 5-phosphoribose pyrophosphorylase (EC 2.7.6.1), encoded by gva:HMPREF0424_1175 or gva:HMPREF0424_1015.
- deoxyribose-5-phosphate + ADP + H+ <-> Thyminose + ATP in the cytosol. Deoxyribokinase (EC 2.7.1.15), encoded by gva:HMPREF0424_1334 or phau:PH4a_17015 or mbj:KQ51_01759 or psea:WY02_22125.